Cysteine Metabolism in an organism or community that the file does not name
Subsystem of AalgeraePRA109 (maureencarey/paradigm), a genome-scale metabolic model of an organism or community that the file does not name. It holds 3 reactions and 3 genes.
The model file names no subsystems; reactions are grouped by the subsystem or pathway that their identifiers have in BiGG, VMH, KEGG or MetaCyc, so a group may be only a fragment of its pathway.

- Cys Gly + H2O -> L-Cysteine + Glycine in the cytosol. Alanyl aminopeptidase (cys-gly) (EC 3.4.13.18, 3.4.11.23, 3.4.13.-, 3.4.11.1, 3.4.11.2), encoded by H311_02068-t26_1-p1.
- ATP + GTP + H2O + Sulfate -> Adenosine 5'-phosphosulfate + GDP + Phosphate + Diphosphate in the cytosol. Sulfate adenyltransferase (EC 2.7.7.4), encoded by H311_02537-t26_1-p1 or H311_03387-t26_1-p1.
- Adenosine 5'-phosphosulfate + ATP -> ADP + H+ + 3'-Phosphoadenylyl sulfate in the cytosol. Adenylyl-sulfate kinase (EC 2.7.1.25), encoded by H311_03387-t26_1-p1.

Genes: H311_02068-t26_1-p1, H311_02537-t26_1-p1, H311_03387-t26_1-p1